Pyruvate metabolism in Streptococcus mutans NCTC 11060
Subsystem of AGORA2 Streptococcus mutans NCTC 11060, a genome-scale metabolic model of Streptococcus mutans NCTC 11060, version 2.01. It holds 17 reactions and 28 genes.

1. acetate kinase, EC 2.7.2.1
   Acetate + ATP <-> Acetyl phosphate + ADP  (cytosol)
   Genes: D821_RS03760 or I6L88_RS00060 [WP_002263443.1] or D821_RS00955

2. phosphotransacetylase, EC 2.3.1.8
   Acetyl-CoA + phosphate <-> Acetyl phosphate + CoA  (cytosol)
   Genes: pta [WP_002267685.1] or D821_RS05010

3. acetoin dehydrogenase, EC 1.1.1.5
   (R)-Acetoin + NAD+ -> Diacetyl + H+ + NADH  (cytosol)
   Genes: D821_RS03665

4. (R)-Acetoin racemase
   (R)-Acetoin <-> (S)-Acetoin  (cytosol)
   Genes: D821_RS08055 or WP_002312374.1

5. alcohol dehydrogenase (glycerol), EC 1.1.1.1
   D-Glyceraldehyde + H+ + NADH <-> Glycerol + NAD+  (cytosol)
   Genes: D821_RS01375 or D821_RS08915

6. S lactate acetaldehyde lyase formate forming
   L-lactate -> Acetaldehyde + Formate  (cytosol)
   Genes: D821_RS04555

7. acetaldehyde dehydrogenase (acetylating), EC 1.2.1.10
   Acetaldehyde + CoA + NAD+ <-> Acetyl-CoA + H+ + NADH  (cytosol)
   Genes: D821_RS08915

8. Acetyl-CoA:carbon-dioxide ligase (ADP-forming), EC 6.4.1.2
   Acetyl-CoA + Carboxybiotin-carboxyl-carrier protein -> Holocarboxylase (biotin covalent bound to Lys residue of apoC) + Malonyl-CoA  (cytosol)
   Genes: D821_RS01930 and D821_RS01925

9. L-Lactate dehydrogenase, irreversible
   2 Ferricytochrome c + L-lactate -> 2 Ferrocytochrome C + 2 H+ + Pyruvate  (cytosol)
   Genes: I6L88_RS03870 [WP_002262228.1] or D821_RS04595

10. 2-aceto-2-hydroxybutanoate synthase, EC 2.2.1.6
   2-Oxobutanoate + H+ + Pyruvate -> (S)-2-Aceto-2-hydroxybutanoate + CO2  (cytosol)
   Genes: WP_002312968.1 or I6L88_RS07820 [WP_002262762.1]

11. pyruvate formate lyase, EC 2.3.1.54
   CoA + Pyruvate -> Acetyl-CoA + Formate  (cytosol)
   Genes: (D821_RS07810 or D821_RS07440) or (D821_RS07450 or D821_RS02130)

12. L-Lactate dehydrogenase (ubiquinone), EC 1.1.2.3
   L-lactate + Ubiquinone-8 -> Pyruvate + Ubiquinol-8  (cytosol)
   Genes: I6L88_RS03870 [WP_002262228.1] or D821_RS04595

13. L-Lactate dehydrogenase (menaquinone), EC 1.1.2.3
   L-lactate + Menaquinone 8 -> Menaquinol 8 + Pyruvate  (cytosol)
   Genes: D821_RS04595 or I6L88_RS03870 [WP_002262228.1]

14. phosphoenolpyruvate carboxylase, reversible, EC 4.1.1.31
   H+ + Oxaloacetate + phosphate <-> CO2 + H2O + Phosphoenolpyruvate  (cytosol)
   Genes: WP_002312563.1 or D821_RS06425

15. Pyrophosphate:acetate phosphotransferase
   Acetate + Diphosphate -> Acetyl phosphate + phosphate  (cytosol)
   Genes: WP_002312327.1 or D821_RS08425

16. Hydroxyacylglutathione Hydrolase, EC 3.1.2.6
   H2O + (R)-S-lactoylglutathionate(1-) -> Reduced glutathione + H+ + D-lactate  (cytosol)
   Genes: D821_RS03660

17. Lactoylglutathione Lyase, EC 4.4.1.5
   Reduced glutathione + methylglyoxal -> (R)-S-lactoylglutathionate(1-)  (cytosol)
   Genes: WP_002262786.1 or D821_RS02535

Genes: D821_RS08915, D821_RS01930, D821_RS01925, WP_002312968.1, I6L88_RS07820, D821_RS03760, I6L88_RS00060, D821_RS00955, D821_RS03665, D821_RS08055, WP_002312374.1, D821_RS01375, D821_RS03660, D821_RS04555, WP_002262786.1, D821_RS02535, I6L88_RS03870, D821_RS04595, D821_RS07810, D821_RS07440, D821_RS07450, D821_RS02130, WP_002312563.1, D821_RS06425, WP_002312327.1, D821_RS08425, pta, D821_RS05010